Genome-scale model of Yarrowia lipolytica W29 (yhong075-sketch/iyali26_gem): N-Glycan biosynthesis
Organism: Yarrowia lipolytica
11 reactions and 20 genes.

1. alpha 1,2-mannosyltransferase (R141), EC 2.4.1.132, 2.4.1.131, 2.4.1.257
   beta-D-mannosyldiacetylchitobiosyldiphosphodolichol + GDP-alpha-D-mannose => alpha-D-mannosyl-beta-D-mannosyldiacetylchitobiosyldiphosphodolichol + GDP + H+_p+1  (Golgi apparatus)
   Genes: COBRAProtein159 [YALI1E37764g] or COBRAProtein157 [YALI1D11015g] or COBRAProtein155 [YALI1A06229g] or YALI1_B02637g [YALI1B02637g] or YALI1_E02413g [YALI1E02413g] or YALI1_F33246g [YALI1F33246g]

2. beta-1,4 mannosyltransferase (R173), EC 2.4.1.142
   GDP-alpha-D-mannose + N,N'-diacetylchitobiosyldiphosphodolichol => GDP + beta-D-mannosyldiacetylchitobiosyldiphosphodolichol  (cytoplasm)
   Genes: COBRAProtein209 [YALI1E40471g]

3. dolichol kinase (R287), EC 2.7.1.108
   CTP + dolichol => H+_p+1 + CDP + dolichyl phosphate  (cytoplasm)
   Genes: YALI1_E22718g [YALI1E22718g]

4. dolichyl-phosphate D-mannosyltransferase (R288), EC 2.4.1.83, 2.4.1.-, 2.4.1.32
   GDP-alpha-D-mannose [cytoplasm] + dolichyl phosphate [cytoplasm] => GDP [cytoplasm] + dolichyl D-mannosyl phosphate [endoplasmic reticulum]
   Genes: YALI1_D08050g [YALI1D08050g] and YALI1_B07538g [YALI1B07538g] and COBRAProtein288 [YALI1A19526g]

5. dolichyl-phosphate-mannose--protein mannosyltransferase (R289), EC 2.4.1.109
   dolichyl D-mannosyl phosphate => H+_p+1 + dolichyl phosphate + mannan  (endoplasmic reticulum)
   Genes: YALI1_C32184g [YALI1C32184g] or COBRAProtein292 [YALI1E07121g] or YALI1_E18121g [YALI1E18121g] or YALI1_D13201g [YALI1D13201g]

6. GDPmannose:dolichyl-phosphate O-beta-D-mannosyltransferase (R2102), EC 2.4.1.83
   dolichyl phosphate + GDP-mannose => dolichyl D-mannosyl phosphate + GDP  (endoplasmic reticulum)
   Genes: YALI1_D08050g [YALI1D08050g] and YALI1_B07538g [YALI1B07538g] and COBRAProtein288 [YALI1A19526g]

7. UDP-N-Acetyl-D-glucosamine:dolichyl-phosphate N-Acetyl-D-glucosamine phosphotransferase (R2106), EC 2.7.8.15
   dolichyl phosphate + UDP-N-acetyl-D-glucosamine <=> UMP + N-acetyl-D-glucosaminyldiphosphodolichol  (endoplasmic reticulum)
   Genes: YALI1_B21618g [YALI1B21618g]

8. UDP-N-Acetyl-D-glucosamine:N-acetyl-D-glucosaminyl diphosphodolichol N-acetyl-D-glucosaminyltransferase (R2105), EC 2.4.1.141
   UDP-N-acetyl-D-glucosamine + N-acetyl-D-glucosaminyldiphosphodolichol => UDP + N,N-diacetylrhitobiosyldiphosphodolichol  (endoplasmic reticulum)
   Genes: COBRAProtein1015 [YALI1B15180g] or YALI1_E39395g [YALI1E39395g]

9. UDPglucose:dolichyl-phosphate beta-D-glucosyltransferase (R2138), EC 2.4.1.117
   dolichyl phosphate + UDP-glucose <=> UDP + Dolichyl beta-D-glucosyl phosphate  (endoplasmic reticulum)
   Genes: YALI1_D07696g [YALI1D07696g]

10. Dolichyl-diphosphate phosphohydrolase (R2177), EC 3.6.1.43
   H2O + Dolichyl diphosphate => 3 H+_p+1 + phosphate + dolichyl phosphate  (cytoplasm)
   Genes: YALI1_D26639g [YALI1D26639g]

11. Dolichyl-diphosphate phosphohydrolase (R2181), EC 3.6.1.43
   H2O + Dolichyl diphosphate => 3 H+_p+1 + dolichyl phosphate + phosphate  (endoplasmic reticulum)
   Genes: YALI1_D26639g [YALI1D26639g]